BL7 (wtscott31/megasphaera-mjr8396c-gem): PWY-8184
Organism: an organism or community that the file does not name
3 reactions and 1 gene.

reaction | equation | compartment | EC | gene rule | PMID
L-Leucine:2-oxoglutarate aminotransferase | 2-Oxoglutarate + L-Leucine ⇌ L-Glutamate + 4MOP | cytosol | 2.6.1.42 | APHX01000037_1_33 | -
L-Valine:2-oxoglutarate aminotransferase | 2-Oxoglutarate + L-Valine ⇌ L-Glutamate + 3-Methyl-2-oxobutanoate | cytosol | 2.6.1.42 | APHX01000037_1_33 | -
L-Isoleucine:2-oxoglutarate aminotransferase | 2-Oxoglutarate + L-Isoleucine ⇌ L-Glutamate + 3MOP | cytosol | 2.6.1.42 | APHX01000037_1_33 | -